One subsystem of Lactobacillus silagei JCM 19001 strain IWT126 (Tjmoutinho/Lactobacillus), a genome-scale metabolic model of Secundilactobacillus silagei JCM 19001: 5 reactions and 6 genes.
The model file names no subsystems; reactions are grouped by the subsystem or pathway that their identifiers have in BiGG, VMH, KEGG or MetaCyc, so a group may be only a fragment of its pathway.

reaction | equation | compartment | EC | gene rule | PMID
ATP:D-glyceraldehyde 3-phosphotransferase | ATP + D-Glyceraldehyde <=> ADP + H+ + Glyceraldehyde3-phosphate | cytosol | 2.7.1.28 | 1302250_._4_._peg_._720 | -
D-Glucitol:NAD+ 2-oxidoreductase | NAD + Sorbitol <=> NADH + H+ + D-Fructose | cytosol | 1.1.1.124, 1.1.1.138, 1.1.1.14 | 1302250_._4_._peg_._1302 | -
ATP:D-fructose 1-phosphotransferase | ATP + D-Fructose <=> ADP + H+ + D-fructose-1-phosphate | cytosol | 2.7.1.3 | 1302250_._4_._peg_._179 | -
ATP:D-fructose-1-phosphate 6-phosphotransferase | ATP + D-fructose-1-phosphate <=> ADP + H+ + D-fructose-1,6-bisphosphate | cytosol | 2.7.1.56 | 1302250_._4_._peg_._67 | -
L-Rhamnulose-1-phosphate lactaldehyde-lyase | L-Rhamnulose 1-phosphate <=> Glycerone-phosphate + L-Lactaldehyde | cytosol | 4.1.2.19 | 1302250_._4_._peg_._1512 or 1302250_._4_._peg_._475 | -

Genes: 1302250_._4_._peg_._720, 1302250_._4_._peg_._67, 1302250_._4_._peg_._179, 1302250_._4_._peg_._1302, 1302250_._4_._peg_._1512, 1302250_._4_._peg_._475

Subsystem: Fructose and mannose metabolism